Carbon fixation in photosynthetic organisms - Stutzerimonas stutzeri RCH2
KEGG pathway psh00710
Organism: Stutzerimonas stutzeri RCH2 (Prokaryotes > Bacteria > other Gammaproteobacteria > Stutzerimonas)
The steps and any description are KEGG's general ones. This genome's genes are matched to them by orthology.
Class: Metabolism > Energy metabolism

[Reductive pentose phosphate cycle (Calvin cycle) (module M00165, partly present)]
1. CO2 + D-Ribulose 1,5-bisphosphate => 3-Phospho-D-glycerate. Reaction R00024. No gene is listed for this step.
2. 3-Phospho-D-glycerate => 3-Phospho-D-glyceroyl phosphate. ATP + 3-Phospho-D-glycerate <=> ADP + 3-Phospho-D-glyceroyl phosphate (R01512, EC 2.7.2.3). Catalysed by phosphoglycerate kinase: Psest_0330.
3. 3-Phospho-D-glyceroyl phosphate => D-Glyceraldehyde 3-phosphate. D-Glyceraldehyde 3-phosphate + Orthophosphate + NAD+ <=> 3-Phospho-D-glyceroyl phosphate + NADH + H+ (R01061, EC 1.2.1.12). Catalysed by glyceraldehyde 3-phosphate dehydrogenase (phosphorylating): Psest_1654, Psest_3784.
4. D-Glyceraldehyde 3-phosphate <=> Glycerone phosphate (R01015, EC 5.3.1.1). Catalysed by triosephosphate isomerase (TIM): Psest_0975.
5. D-Glyceraldehyde 3-phosphate + Glycerone phosphate => D-Fructose 1,6-bisphosphate. D-Fructose 1,6-bisphosphate <=> Glycerone phosphate + D-Glyceraldehyde 3-phosphate (R01068, EC 4.1.2.13). Catalysed by fructose-bisphosphate aldolase, class II: Psest_0333.
6. D-Fructose 1,6-bisphosphate => D-Fructose 6-phosphate. D-Fructose 1,6-bisphosphate + H2O <=> D-Fructose 6-phosphate + Orthophosphate (R00762, EC 3.1.3.11). Catalysed by fructose-1,6-bisphosphatase I: Psest_3956.
7. D-Fructose 6-phosphate + D-Glyceraldehyde 3-phosphate <=> D-Erythrose 4-phosphate + D-Xylulose 5-phosphate (R01067, EC 2.2.1.1). Catalysed by transketolase: Psest_0328.
8. D-Erythrose 4-phosphate + Glycerone phosphate => Sedoheptulose 1,7-bisphosphate. Sedoheptulose 1,7-bisphosphate <=> Glycerone phosphate + D-Erythrose 4-phosphate (R01829, EC 4.1.2.13). Catalysed by fructose-bisphosphate aldolase, class II: Psest_0333.
9. From the product of step 7: D-Erythrose 4-phosphate + D-Fructose 6-phosphate => Sedoheptulose 7-phosphate + D-Glyceraldehyde 3-phosphate. Sedoheptulose 7-phosphate + D-Glyceraldehyde 3-phosphate <=> D-Erythrose 4-phosphate + D-Fructose 6-phosphate (R08575, EC 2.2.1.2). Catalysed by transaldolase: Psest_2708.
10. From the product of step 8: Sedoheptulose 1,7-bisphosphate => Sedoheptulose 7-phosphate. Reaction R01845. No gene is listed for this step.
11. Sedoheptulose 7-phosphate + D-Glyceraldehyde 3-phosphate <=> D-Ribose 5-phosphate + D-Xylulose 5-phosphate (R01641, EC 2.2.1.1). Catalysed by transketolase: Psest_0328.
12. D-Ribose 5-phosphate <=> D-Ribulose 5-phosphate (R01056, EC 5.3.1.6). Catalysed by ribose 5-phosphate isomerase A: Psest_3867.
13. From the product of step 11: D-Xylulose 5-phosphate => D-Ribulose 5-phosphate. D-Ribulose 5-phosphate <=> D-Xylulose 5-phosphate (R01529, EC 5.1.3.1). Catalysed by ribulose-phosphate 3-epimerase: Psest_3652.
14. D-Ribulose 5-phosphate => D-Ribulose 1,5-bisphosphate. Reaction R01523. No gene is listed for this step.

[C4-dicarboxylic acid cycle, phosphoenolpyruvate carboxykinase type (module M00170, partly present)]
1. Phosphoenolpyruvate => Oxaloacetate. Orthophosphate + Oxaloacetate <=> H2O + Phosphoenolpyruvate + CO2 (R00345, EC 4.1.1.31). Catalysed by phosphoenolpyruvate carboxylase: Psest_1557.
2. Oxaloacetate <=> L-Aspartate. Reaction R00355. No gene is listed for this step.
3. L-Aspartate <=> Oxaloacetate. Reaction R00355. No gene is listed for this step.
4. Oxaloacetate => Phosphoenolpyruvate. ATP + Oxaloacetate <=> ADP + Phosphoenolpyruvate + CO2 (R00341, EC 4.1.1.49). Catalysed by phosphoenolpyruvate carboxykinase (ATP): Psest_3988.

[Further reactions]
(S)-Malate <=> Pyruvate + CO2. (S)-Malate + NADP+ <=> Pyruvate + CO2 + NADPH + H+ (R00216, EC 1.1.1.40). Catalysed by malate dehydrogenase (oxaloacetate-decarboxylating)(NADP+): Psest_3721.
